Pathway: Teichoic acid biosynthesis - Salmonella enterica subsp. enterica serovar 4,[5],12:i:- 08-1736
KEGG pathway seen00552
Organism: Salmonella enterica subsp. enterica serovar 4,[5],12:i:- 08-1736 (Prokaryotes > Bacteria > Enterobacteria > Salmonella)
The steps and any description are KEGG's general ones. This genome's genes are matched to them by orthology.
Class: Metabolism > Glycan biosynthesis and metabolism

Reactions:
  di-trans,poly-cis-Undecaprenyl diphosphate => di-trans,poly-cis-Undecaprenyl phosphate. di-trans,poly-cis-Undecaprenyl diphosphate + H2O <=> di-trans,poly-cis-Undecaprenyl phosphate + Orthophosphate (R05627, EC 3.6.1.27). Catalysed by undecaprenyl-diphosphatase: SE451236_22150; undecaprenyl-diphosphatase: SE451236_10360.
  UDP-N-acetyl-D-glucosamine + di-trans,poly-cis-Undecaprenyl phosphate => N-Acetyl-alpha-D-glucosaminyl-diphospho-ditrans,octacis-undecaprenol. UDP-N-acetyl-D-glucosamine + di-trans,poly-cis-Undecaprenyl phosphate <=> N-Acetyl-alpha-D-glucosaminyl-diphospho-ditrans,octacis-undecaprenol + UMP (R12859, EC 2.7.8.33). Catalysed by UDP-GlcNAc:undecaprenyl-phosphate/decaprenyl-phosphate GlcNAc-1-phosphate transferase: SE451236_01310.
